superpathway of chorismate metabolism in an organism or community that the file does not name
Subsystem of Rpom_0 (C-CoMP-STC/rpom-fba), a genome-scale metabolic model of an organism or community that the file does not name. It holds 50 reactions and 42 genes.
The model file names no subsystems; reactions are grouped by the subsystem or pathway that their identifiers have in BiGG, VMH, KEGG or MetaCyc, so a group may be only a fragment of its pathway.

1. Phosphoenolpyruvate:D-erythrose-4-phosphate (DAHPSYN-RXN), EC 2.5.1.54
   D-erythrose 4-phosphate + phosphoenolpyruvate + H2O -> 3-deoxy-D-arabino-heptulosonate 7-phosphate + phosphate  (cytosol)
   Genes: x(998)

2. 2-Dehydro-3-deoxy-D-arabino-heptonate 7-phosphate phosphate-lyase (3-DEHYDROQUINATE-SYNTHASE-RXN), EC 4.2.3.4
   3-deoxy-D-arabino-heptulosonate 7-phosphate -> 3-dehydroquinate + phosphate  (cytosol)
   Genes: x(485)

3. 3-Dehydroquinate hydro-lyase (3-DEHYDROQUINATE-DEHYDRATASE-RXN), EC 4.2.1.10
   3-dehydroquinate -> 3-dehydroshikimate + H2O  (cytosol)
   Genes: x(570) or x(569)

4. Shikimate:NADP+ 5-oxidoreductase (SHIKIMATE-5-DEHYDROGENASE-RXN), EC 1.1.1.25
   3-dehydroshikimate + NADPH + H+ -> NADP+ + shikimate  (cytosol)
   Genes: x(801) or x(800)

5. ATP:shikimate 3-phosphotransferase (SHIKIMATE-KINASE-RXN), EC 2.7.1.71
   ATP + shikimate -> ADP + H+ + shikimate 3-phosphate  (cytosol)
   Genes: x(133)

6. Phosphoenolpyruvate:3-phosphoshikimate (2.5.1.19-RXN), EC 2.5.1.19
   phosphoenolpyruvate + shikimate 3-phosphate -> 5-enolpyruvoyl-shikimate 3-phosphate + phosphate  (cytosol)
   Genes: x(466)

7. 5-O-(1-Carboxyvinyl)-3-phosphoshikimate phosphate-lyase (CHORISMATE-SYNTHASE-RXN), EC 4.2.3.5
   5-enolpyruvoyl-shikimate 3-phosphate -> chorismate + phosphate  (cytosol)
   Genes: x(35)

8. Chorismate pyruvate-lyase (amino-accepting) (ANTHRANSYN-RXN), EC 4.1.3.27
   chorismate + L-glutamine -> anthranilate + L-glutamate + H+ + pyruvate  (cytosol)
   Genes: x(310) or x(309)

9. N-(5-Phospho-D-ribosyl)anthranilate:pyrophosphate (PRTRANS-RXN), EC 2.4.2.18
   anthranilate + 5-phospho-alpha-D-ribose 1-diphosphate -> N-(5-phosphoribosyl)-anthranilate + diphosphate  (cytosol)
   Genes: x(163)

10. N-(5-Phospho-beta-D-ribosyl)anthranilate ketol-isomerase (PRAISOM-RXN), EC 5.3.1.24
   N-(5-phosphoribosyl)-anthranilate -> 1-(o-carboxyphenylamino)-1'-deoxyribulose 5'-phosphate  (cytosol)
   Genes: x(566) or x(565)

11. 1-(2-Carboxyphenylamino)-1-deoxy-D-ribulose-5-phosphate (IGPSYN-RXN), EC 4.1.1.48
   1-(o-carboxyphenylamino)-1'-deoxyribulose 5'-phosphate + H+ -> CO2 + (1S,2R)-1-C-(indol-3-yl)glycerol 3-phosphate + H2O  (cytosol)
   Genes: x(122)

12. (1S,2R)-1-C-(indol-3-yl)glycerol 3-phosphate (RXN0-2381), EC 4.1.2.8
   (1S,2R)-1-C-(indol-3-yl)glycerol 3-phosphate -> D-glyceraldehyde 3-phosphate + indole  (cytosol)
   Genes: x(745) or x(744)

13. L-Serine hydro-lyase (adding indoleglycerol-phosphate) (RXN0-2382), EC 4.2.1.122
   indole + L-serine -> L-tryptophan + H2O  (cytosol)
   Genes: x(745) or x(744)

14. 7,8-dihydropteroate:L-glutamate ligase (ADP-forming) (DIHYDROFOLATESYNTH-RXN), EC 6.3.2.12
   7,8-dihydropteroate + ATP + L-glutamate -> ADP + 7,8-dihydrofolate monoglutamate + H+ + phosphate  (cytosol)
   Genes: x(1014)

15. L-Tyrosine:2-oxoglutarate aminotransferase (TYROSINE-AMINOTRANSFERASE-RXN), EC 2.6.1.5, 2.6.1.57
   2-oxoglutarate + L-tyrosine <-> L-glutamate + 3-(4-hydroxyphenyl)pyruvate  (cytosol)
   Genes: x(751)

16. Chorismate pyruvatemutase (CHORISMATEMUT-RXN), EC 5.4.99.5
   chorismate -> prephenate  (cytosol)
   Genes: x(277) or x(276) or x(275)

17. Prephenate hydro-lyase (decarboxylating) (PREPHENATEDEHYDRAT-RXN), EC 4.2.1.51
   prephenate + H+ -> CO2 + 3-phenyl-2-oxopropanoate + H2O  (cytosol)
   Genes: x(707)

18. Prephenate:NAD+ oxidoreductase(decarboxylating) (PREPHENATEDEHYDROG-RXN), EC 1.3.1.12
   NAD+ + prephenate -> CO2 + NADH + 3-(4-hydroxyphenyl)pyruvate  (cytosol)
   Genes: x(264)

19. chorismate pyruvate-lyase (4-hydroxybenzoate-forming) (CHORPYRLY-RXN)
   chorismate -> 4-Hydroxybenzoate + pyruvate  (cytosol)

20. Hydroxybenzoate octaprenyltransferase (4OHBENZOATE-OCTAPRENYLTRANSFER-RXN), EC 2.5.1.39
   4-Hydroxybenzoate + all-trans-octaprenyl diphosphate -> 3-octaprenyl-4-hydroxybenzoate + diphosphate  (cytosol)
   Genes: x(480)

21. Octaprenyl-hydroxybenzoate decarboxylase (3-OCTAPRENYL-4-OHBENZOATE-DECARBOX-RXN), EC 4.1.1.98
   3-octaprenyl-4-hydroxybenzoate + H+ -> 2-octaprenylphenol + CO2  (cytosol)

22. rxn03394 (2-OCTAPRENYLPHENOL-HYDROX-RXN), EC 1.14.13.-
   2-octaprenylphenol + NADPH + oxygen + H+ -> 3-(all-trans-octaprenyl)benzene-1,2-diol + NADP+ + H2O  (cytosol)
   Genes: x(352)

23. 2-octaprenyl-6-hydroxyphenol methylase (2-OCTAPRENYL-6-OHPHENOL-METHY-RXN), EC 2.1.1.222
   3-(all-trans-octaprenyl)benzene-1,2-diol + S-adenosyl-L-methionine -> 2-methoxy-6-(all-trans-octaprenyl)phenol + S-adenosyl-L-homocysteine + H+  (cytosol)
   Genes: x(1118)

24. 2-OCTAPRENYL-6-METHOXYPHENOL-HYDROX-RXN, EC 1.14.13.-
   2-methoxy-6-(all-trans-octaprenyl)phenol + NADPH + oxygen + H+ -> NADP+ + 2-methoxy-6-all trans-octaprenyl-1,4-benzoquinol + H2O  (cytosol)
   Genes: x(51) or x(352)

25. 2-Octaprenyl-6-methoxy-benzoquinol methylase (2-OCTAPRENYL-METHOXY-BENZOQ-METH-RXN), EC 2.1.1.201
   2-methoxy-6-all trans-octaprenyl-1,4-benzoquinol + S-adenosyl-L-methionine -> S-adenosyl-L-homocysteine + 6-methoxy-3-methyl-2-all-trans-octaprenyl-1,4-benzoquinol + H+  (cytosol)
   Genes: x(1173)

26. 2-octaprenyl-3-methyl-6-methoxy-1,4-benzoquinol hydroxylase (OCTAPRENYL-METHYL-METHOXY-BENZOQ-OH-RXN), EC 1.14.13.-
   NADH + 6-methoxy-3-methyl-2-all-trans-octaprenyl-1,4-benzoquinol + oxygen + H+ -> NAD+ + 3-demethylubiquinol-8 + H2O  (cytosol)
   Genes: x(352)

27. 3-Dimethylubiquinonol 3-methyltransferase (DHHB-METHYLTRANSFER-RXN), EC 2.1.1.64
   3-demethylubiquinol-8 + S-adenosyl-L-methionine -> S-adenosyl-L-homocysteine + ubiquinol-8 + H+  (cytosol)
   Genes: x(1118)

28. Chorismate hydroxymutase (ISOCHORSYN-RXN), EC 5.4.4.2
   chorismate -> isochorismate  (cytosol)

29. Isochorismate pyruvate-hydrolase (ISOCHORMAT-RXN), EC 3.3.2.1
   isochorismate + H2O -> (2S,3S)-2,3-dihydroxy-2,3-dihydrobenzoate + pyruvate  (cytosol)
   Genes: x(115) or x(114)

30. 2,3-dihydro-2,3-dihydroxybenzoate:NAD+ oxidoreductase (DHBDEHYD-RXN), EC 1.3.1.28
   (2S,3S)-2,3-dihydroxy-2,3-dihydrobenzoate + NAD+ -> 2,3-dihydroxybenzoate + NADH + H+  (cytosol)
   Genes: x(1180)

31. ATP:2,3-dihydroxybenzoate adenylyltransferase (DHBAMPLIG-RXN), EC 2.7.7.58
   2,3-dihydroxybenzoate + ATP + H+ -> (2,3-dihydroxybenzoyl)adenylate + diphosphate  (cytosol)

32. RXN0-6442, EC 2.5.1.-
   (2,3-dihydroxybenzoyl)adenylate + a holo-[EntB aryl-carrier protein] -> a 2,3-dihydroxybenzoyl-[EntB aryl-carrier protein] + AMP + H+  (cytosol)

33. RXN-15891
   a 2,3-dihydroxybenzoyl-[EntB aryl-carrier protein] + a seryl-[EntF L-seryl-carrier protein] -> an N-(2,3-dihydroxybenzoyl)-seryl-[EntF L-seryl-carrier protein] + a holo-[EntB aryl-carrier protein] + H+  (cytosol)

34. enterochelin synthase (ENTG-RXN)
   3 an N-(2,3-dihydroxybenzoyl)-seryl-[EntF L-seryl-carrier protein] -> enterobactin + 3 a holo-[EntF L-seryl-carrier protein]  (cytosol)

35. RXN-15890
   a holo-[EntF L-seryl-carrier protein] + (L-seryl)adenylate -> AMP + H+ + a seryl-[EntF L-seryl-carrier protein]  (cytosol)

36. chorismate:L-glutamine aminotransferase (PABASYN-RXN), EC 2.6.1.85
   chorismate + L-glutamine -> 4-amino-4-deoxychorismate + L-glutamate  (cytosol)
   Genes: x(309) or x(15)

37. 4-amino-4-deoxychorismate pyruvate-lyase (ADCLY-RXN), EC 4.1.3.38
   4-amino-4-deoxychorismate -> 4-aminobenzoate + H+ + pyruvate  (cytosol)
   Genes: x(460)

38. 2-Amino-4-hydroxy-6-hydroxymethyl-7,8-dihydropteridine- (H2PTEROATESYNTH-RXN), EC 2.5.1.15
   (7,8-dihydropterin-6-yl)methyl diphosphate + 4-aminobenzoate -> 7,8-dihydropteroate + diphosphate  (cytosol)
   Genes: x(138)

39. ENTDB-RXN, EC 2.7.8.7
   an apo-[EntB aryl-carrier protein] + CoA -> adenosine 3',5'-bisphosphate + a holo-[EntB aryl-carrier protein] + H+  (cytosol)
   Genes: x(67) or x(194)

40. rxn00418 (ENTF-RXN)
   ATP + H+ + L-serine -> diphosphate + (L-seryl)adenylate  (cytosol)

41. GTP 7,8-8,9-dihydrolase (GTP-CYCLOHYDRO-I-RXN), EC 3.5.4.16
   GTP + H2O -> 7,8-dihydroneopterin 3'-triphosphate + formate + H+  (cytosol)
   Genes: x(576)

42. Dihydroneopterin triphosphate pyrophosphatase (H2NEOPTERINP3PYROPHOSPHOHYDRO-RXN)
   7,8-dihydroneopterin 3'-triphosphate + H2O -> 7,8-dihydroneopterin 3'-phosphate + diphosphate + H+  (cytosol)

43. Dihydroneopterin monophosphate dephosphorylase (DIHYDRONEOPTERIN-MONO-P-DEPHOS-RXN)
   7,8-dihydroneopterin 3'-phosphate + H2O -> 7,8-dihydroneopterin + phosphate  (cytosol)

44. 2-Amino-4-hydroxy-6-(D-erythro-1,2,3-trihydroxypropyl)-7,8- (H2NEOPTERINALDOL-RXN)
   7,8-dihydroneopterin -> 6-(hydroxymethyl)-7,8-dihydropterin + glycolaldehyde  (cytosol)

45. ATP:2-amino-4-hydroxy-6-hydroxymethyl-7,8-dihydropteridine (H2PTERIDINEPYROPHOSPHOKIN-RXN), EC 2.7.6.3
   6-(hydroxymethyl)-7,8-dihydropterin + ATP -> AMP + (7,8-dihydropterin-6-yl)methyl diphosphate + H+  (cytosol)
   Genes: x(871)

46. Isopentenyl-diphosphate delta3-delta2-isomerase (IPPISOM-RXN), EC 5.3.3.2
   isopentenyl diphosphate <-> prenyl diphosphate  (cytosol)
   Genes: x(118)

47. Dimethylallyl-diphosphate:isopentenyl-diphosphate (GPPSYN-RXN), EC 2.5.1.1
   prenyl diphosphate + isopentenyl diphosphate -> geranyl diphosphate + diphosphate  (cytosol)
   Genes: x(993)

48. Geranyl-diphosphate:isopentenyl-diphosphate geranyltrans-transferase (FPPSYN-RXN), EC 2.5.1.10
   isopentenyl diphosphate + geranyl diphosphate -> (2E,6E)-farnesyl diphosphate + diphosphate  (cytosol)
   Genes: x(993)

49. Octaprenyl pyrophosphate synthase (RXN-8992)
   5 isopentenyl diphosphate + (2E,6E)-farnesyl diphosphate -> all-trans-octaprenyl diphosphate + 5 diphosphate  (cytosol)

50. RXN-15889, EC 2.7.8.7
   an apo-[EntF L-seryl-carrier protein] + CoA -> adenosine 3',5'-bisphosphate + a holo-[EntF L-seryl-carrier protein] + H+  (cytosol)
   Genes: x(67) or x(194)